Amino sugar and nucleotide sugar metabolism in Leyella stercorea DSM 18206
Subsystem of 1002367.3 (emmamglass/ProbioticsAndWomensHealth), a genome-scale metabolic model of Leyella stercorea DSM 18206. It holds 13 reactions and 23 genes.
The model file names no subsystems; reactions are grouped by the subsystem or pathway that their identifiers have in BiGG, VMH, KEGG or MetaCyc, so a group may be only a fragment of its pathway.
The model names genes by KEGG entries, such as pfw:PF1751_v1c26880. These are probably homologs, not this organism's own genes.

- Undecaprenylphosphate + UDP-L-Ara4FN + H+ <=> Undecaprenyl phosphate alpha-L-Ara4FN + UDP in the cytosol. Udp-4-Deoxy-4-Formamido-L-Arabinose:Undecaprenyl-Phosphate 4-Deoxy-4-Formamido-L-Arabinosyltransferase (EC 2.4.2.-, 2.7.8.30), encoded by pfw:PF1751_v1c26880 or dao:Desac_2864.
- GLUM + ATP <=> ADP + H+ + D-Glucosamine phosphate in the cytosol. Atp:D-Glucosamine 6-Phosphotransferase (EC 2.7.1.1, 2.7.1.8), encoded by pgi:PG_1100.
- D-Glucosamine phosphate + H2O <=> 6-O-phosphonato-beta-D-fructofuranose + NH3 in the cytosol. D-Glucosamine-6-Phosphate Aminohydrolase (Ketol Isomerizing) (EC 3.5.99.6), encoded by pro:HMPREF0669_00653 or peo:AS203_02660.
- N-Acetyl-D-glucosamine 6-phosphate + H2O <=> Acetate + D-Glucosamine phosphate in the cytosol. N-Acetyl-D-glucosamine-6-phosphate amidohydrolase (EC 3.5.1.25), encoded by boa:Bovatus_00969 or pdi:BDI_0236.
- Chitobiose + H2O <=> 2 N-Acetyl-beta-D-glucosamine in the cytosol. chitobiose N-acetylglucosaminohydrolase (EC 3.2.1.52), encoded by gdj:Gdia_1396 or sor:SOR_1642 or run:DR864_15900 or bvu:BVU_4138 or pje:CRM71_02445 or strn:SNAG_1586 or fgg:FSB75_00750 or bdo:EL88_15595.
- UDP-N-acetyl-D-galactosamine + H2O + 2 NAD <=> UDP-N-acetyl-D-galactosaminuronic acid + 2 NADH + 3 H+ in the cytosol. rxn04703 (EC 1.1.1.-), encoded by bhl:Bache_2159.
- UDP-N-acetylglucosamine => UDP-2-acetamido-2,6-dideoxy-beta-L-arabino-4-hexulose + H2O in the cytosol. Udp-N-Acetylglucosamine Hydro-Lyase (Inverting; Udp-2-Acetamido-2,6-Dideoxy-Beta-L-Arabino-Hexos-4-Ulose-Forming) (EC 4.2.1.115), encoded by dal:Dalk_0626 or pyg:AWM70_14020.
- UDP-N-acetylglucosamine + Phosphoenolpyruvate => UDP-N-acetylglucosamine enolpyruvate + Phosphate in the cytosol. Phosphoenolpyruvate:Udp-N-Acetyl-D-Glucosamine 1-Carboxyvinyl-Transferase (EC 2.5.1.7), encoded by pdt:Prede_1172.
- NADP + UDP-MurNAc <=> NADPH + H+ + UDP-N-acetylglucosamine enolpyruvate in the cytosol. UDP-N-acetylmuramate:NADP+ oxidoreductase (EC 1.1.1.158, 1.3.1.98), encoded by peo:AS203_02490.
- UDP-MurNAc + NAD <=> NADH + H+ + UDP-N-acetylglucosamine enolpyruvate in the cytosol. UDP-N-acetylmuramate:NADP+ oxidoreductase (EC 1.1.1.158, 1.3.1.98), encoded by peo:AS203_02490.
- 2-acetamido-3-O-[(1R)-1-carboxylatoethyl]-2-deoxy-6-O-phosphonato-beta-D-glucopyranose + H2O <=> D-Lactate + N-Acetyl-D-glucosamine 6-phosphate in the cytosol. N-Acetylmuramate 6-Phosphate Hydro-Lyase (N-Acetyl-D-Glucosamine 6-Phosphate Forming) (EC 4.2.1.126), encoded by poc:NCTC13071_02389.
- UDP-N-acetylglucosamine <=> UDP-N-acetyl-D-mannosamine in the cytosol. UDP-N-acetyl-D-glucosamine 2-epimerase (EC 5.1.3.14), encoded by peo:AS203_08065.
- UDP-L-Ara4O + L-Glutamate <=> UDP-L-Ara4N + 2-Oxoglutarate in the cytosol. rxn07474 (EC 2.6.1.87, 2.6.1.92), encoded by ded:DHBDCA_p2675.